One subsystem of SRR9206312.asm1 (Gibbons-Lab/2021_microbiome_course_data), a genome-scale metabolic model of an organism or community that the file does not name: 12 reactions and 16 genes.
The model file names no subsystems; reactions are grouped by the subsystem or pathway that their identifiers have in BiGG, VMH, KEGG or MetaCyc, so a group may be only a fragment of its pathway.

- (S)-2-Hydroxyglutarate + NAD+ <=> 2-Oxoglutarate + H+ + NADH in the cytosol. (S)-alpha-hydroxyglutarate dehydrogenase (EC 1.1.1.272, 1.1.1.399), encoded by k141_92_57. MetaNetX MNXR95630.
- NADP+ + D-Serine <=> 2-Aminomalonate semialdehyde + H+ + NADPH in the cytosol. D-serine dehydrogenase, encoded by k141_124_28. Rhea 30107, 30108; MetaNetX MNXR97797.
- NADP+ + L-Serine <=> 2-Aminomalonate semialdehyde + H+ + NADPH in the cytosol. L-serine dehydrogenase (EC 1.1.1.276), encoded by k141_124_28. Rhea 21596, 21597; KEGG R06126; MetaNetX MNXR101242.
- ATP + (R)-Glycerate => D-Glycerate 2-phosphate + ADP + H+ in the cytosol. Glycerate kinase (EC 2.7.1.165, 2.7.1.31), encoded by k141_46_82. Rhea 27377, 27378; KEGG R08572; MetaNetX MNXR100329.
- 3-Phospho-D-glycerate + NAD+ => 3-Phosphohydroxypyruvate + H+ + NADH in the cytosol. Phosphoglycerate dehydrogenase (EC 1.1.1.95), encoded by k141_58_125 or k141_58_66 or k141_91_6 or k141_92_57 or (k141_58_66 and k141_92_57). Rhea 12641, 12642; KEGG R01513; MetaNetX MNXR102527.
- 3-Phosphohydroxypyruvate + L-Glutamate => 2-Oxoglutarate + O-Phospho-L-serine in the cytosol. Phosphoserine transaminase (EC 2.6.1.52), encoded by k141_58_124. Rhea 14329, 14330; KEGG R04173; MetaNetX MNXR103225.
- H2O + O-Phospho-L-serine => Phosphate + L-Serine in the cytosol. Phosphoserine phosphatase (L-serine) (EC 3.1.3.3), encoded by k141_30_101. Rhea 21208, 21209; KEGG R00582; MetaNetX MNXR103260.
- L-Serine + 5,6,7,8-Tetrahydrofolate <=> Glycine + H2O + 5,10-Methylenetetrahydrofolate in the cytosol. Glycine hydroxymethyltransferase, reversible (EC 2.1.2.1), encoded by k141_127_70. Rhea 15481, 15482; KEGG R00945; MetaNetX MNXR100142.
- Acetyl-CoA + Glycine <=> L-2-Amino-3-oxobutanoate + CoA in the cytosol. Glycine C-acetyltransferase (EC 2.3.1.29, 2.3.1.37), encoded by k141_46_15. Rhea 20736, 20737; KEGG R00371; MetaNetX MNXR100313.
- L-Serine => Ammonium + Pyruvate in the cytosol. L-serine deaminase (EC 4.3.1.15, 4.3.1.17, 4.3.1.19), encoded by k141_21_20 or k141_46_138. Rhea 19169, 19170; KEGG R00220, R00223; MetaNetX MNXR104339.
- D-Serine => Ammonium + Pyruvate in the cytosol. D-serine deaminase (EC 4.3.1.18), encoded by k141_21_20. Rhea 13977, 13978; KEGG R00221; MetaNetX MNXR104338.
- NAD+ + L-Threonine => L-2-Amino-3-oxobutanoate + H+ + NADH in the cytosol. L-threonine dehydrogenase (EC 1.1.1.103), encoded by k141_109_116 or k141_136_22 or k141_46_14 or k141_53_151. Rhea 13161, 13162; KEGG R01465; MetaNetX MNXR103402.

Subsystem: Glycine and Serine Metabolism